ArabidopsisCoreModel (emilpaulitz/PCM): Calvin-Benson cycle,Oxidative phosphate pentose cycle
Organism: Arabidopsis thaliana
3 reactions and 4 genes.

1. D-xylulose-5-phosphate:thiamin diphosphate glycolaldehydetransferase; (R06861), EC 2.2.1.1
   2 H+ + Xylulose 5-phosphate + ThPP, Thiamine pyrophosphate <=> D-Glyceraldehyde 3-phosphate + alpha,beta-Dihydroxyethyl-TPP  (chloroplast)
   Genes: AT2G45290 or AT3G60750

2. D-sedoheptulose-7-phosphate:thiamin diphosphate glycolaldehydetransferase (R06863), EC 2.2.1.1
   2 H+ + Sedoheptulose 7-phosphate + ThPP, Thiamine pyrophosphate <=> D-Ribose 5-phosphate + alpha,beta-Dihydroxyethyl-TPP  (chloroplast)
   Genes: AT2G45290 or AT3G60750

3. D-ribose-5-phosphate aldose-ketose-isomerase (R01056), EC 5.3.1.6
   D-Ribose 5-phosphate <=> Ribulose 5-phosphate  (chloroplast)
   Genes: EMB3119 or AT5G44520

Genes: EMB3119, AT5G44520, AT2G45290, AT3G60750